One subsystem of Diaphorobacter-nitroreducens (paromita98/RECONSTRUCTION-OF-GENOME-SCALE-METABOLIC-MODEL), a genome-scale metabolic model of Diaphorobacter nitroreducens: 24 reactions and 10 genes.

reaction | equation | compartment | EC | gene rule | PMID
2,5-dioxopentanoate:NADP+ 5-oxidoreductase | H2O + NADP + 2,5-Dioxopentanoate <-> 2 H+ + 2-Oxoglutarate + NADPH | cytosol | 1.2.1.26 | NZ_CP016278_1_1146172_1147626 or NZ_CP016278_1_1242320_1243795 or NZ_CP016278_1_2094797_2096215 or NZ_CP016278_1_2209637_2208204 or NZ_CP016278_1_225541_226953 or NZ_CP016278_1_470305_468872 or NZ_CP016278_1_747386_745956 | -
Acetaldehyde:NAD+ oxidoreductase | H2O + NAD + Acetaldehyde -> 2 H+ + NADH + Acetate | cytosol | 1.2.1.5 | NZ_CP016278_1_1146172_1147626 or NZ_CP016278_1_1242269_1243768 or NZ_CP016278_1_2094797_2096215 or NZ_CP016278_1_2209637_2208204 or NZ_CP016278_1_225541_226953 or NZ_CP016278_1_747386_745956 | -
3-aminopropanal:NAD+ oxidoreductase | 2 H+ + NADH + beta-Alanine <-> H2O + NAD + 3-Aminopropanal | cytosol | 1.2.1.5 | NZ_CP016278_1_1146172_1147626 or NZ_CP016278_1_1242269_1243768 or NZ_CP016278_1_2094797_2096215 or NZ_CP016278_1_2209637_2208204 or NZ_CP016278_1_225541_226953 or NZ_CP016278_1_747398_745956 | -
D-Glyceraldehyde:NAD+ oxidoreductase | H2O + NAD + D-Glyceraldehyde -> 2 H+ + NADH + Glycerate | cytosol | 1.2.1.3, 1.1.1.70 | NZ_CP016278_1_1146172_1147626 or NZ_CP016278_1_1242320_1243795 or NZ_CP016278_1_2094797_2096215 or NZ_CP016278_1_2209637_2208204 or NZ_CP016278_1_225541_226953 or NZ_CP016278_1_747398_745956 | -
4-Aminobutyraldehyde:NAD+ oxidoreductase | H2O + NADP + 4-Aminobutanal -> 2 H+ + NADPH + GABA | cytosol | 1.2.1.3, 1.1.1.70 | NZ_CP016278_1_1146172_1147626 or NZ_CP016278_1_1242320_1243795 or NZ_CP016278_1_2094797_2096215 or NZ_CP016278_1_2209637_2208204 or NZ_CP016278_1_225541_226953 or NZ_CP016278_1_747398_745956 | -
Tryptamine:oxygen oxidoreductase(deaminating)(flavin-containing) | H2O + O2 + Tryptamine -> H2O2 + NH3 + Indoleacetaldehyde | cytosol | 1.4.3.22 | - | -
Indole-3-acetaldehyde:NAD+ oxidoreductase | H2O + NAD + Indoleacetaldehyde <-> 2 H+ + NADH + Indoleacetate | cytosol | 1.2.1.3, 1.1.1.70 | NZ_CP016278_1_1146172_1147626 or NZ_CP016278_1_1242320_1243795 or NZ_CP016278_1_2094797_2096215 or NZ_CP016278_1_2209637_2208204 or NZ_CP016278_1_225541_226953 or NZ_CP016278_1_747398_745956 | -
4-aminobutanal:NAD+ 1-oxidoreductase | H2O + NAD + 4-Aminobutanal -> 2 H+ + NADH + GABA | cytosol | 1.2.1.3, 1.1.1.70 | NZ_CP016278_1_1146172_1147626 or NZ_CP016278_1_1242320_1243795 or NZ_CP016278_1_2094797_2096215 or NZ_CP016278_1_2209637_2208204 or NZ_CP016278_1_225541_226953 or NZ_CP016278_1_747398_745956 | -
2-Propyn-1-al:NAD+ oxidoreductase | H2O + NAD + 2-Propyn-1-al <-> 2 H+ + NADH + Propynoate | cytosol | 1.2.1.3, 1.1.1.70 | NZ_CP016278_1_1146172_1147626 or NZ_CP016278_1_1242320_1243795 or NZ_CP016278_1_2094797_2096215 or NZ_CP016278_1_2209637_2208204 or NZ_CP016278_1_225541_226953 or NZ_CP016278_1_747398_745956 | -
D-Glucuronolactone:NAD+ oxidoreductase | 2 H2O + NAD + Glucurone -> 3 H+ + NADH + D-Glucarate | cytosol | 1.2.1.3, 1.1.1.70 | NZ_CP016278_1_1146172_1147626 or NZ_CP016278_1_1242320_1243795 or NZ_CP016278_1_2094797_2096215 or NZ_CP016278_1_2209637_2208204 or NZ_CP016278_1_225541_226953 or NZ_CP016278_1_747398_745956 | -
4-Trimethylammoniobutanal:NAD+ 1-oxidoreductase | H2O + NAD + 4-Trimethylammoniobutanal <-> 2 H+ + NADH + gamma-butyrobetaine | cytosol | 1.2.1.47 | NZ_CP016278_1_1146172_1147626 or NZ_CP016278_1_1242320_1243795 or NZ_CP016278_1_2094770_2096209 or NZ_CP016278_1_2209637_2208204 or NZ_CP016278_1_225541_226953 or NZ_CP016278_1_747386_745956 | -
3,4-Dihydroxyphenylacetaldehyde:NAD+ oxidoreductase | H2O + NAD + Protocatechuatealdehyde <-> 2 H+ + NADH + Homoprotocatechuate | cytosol | 1.2.1.5 | NZ_CP016278_1_1146172_1147626 or NZ_CP016278_1_1242269_1243768 or NZ_CP016278_1_2094797_2096215 or NZ_CP016278_1_2209637_2208204 or NZ_CP016278_1_225541_226953 or NZ_CP016278_1_470305_468872 or NZ_CP016278_1_747398_745956 | -
(S)-Methylmalonate semialdehyde:NAD+ oxidoreductase | H2O + NAD + 3-Oxo-2-methylpropanoate <-> 2 H+ + NADH + Methylmalonate | cytosol | 1.2.1.3, 1.1.1.70 | NZ_CP016278_1_1146172_1147626 or NZ_CP016278_1_1242320_1243795 or NZ_CP016278_1_2094797_2096215 or NZ_CP016278_1_2209637_2208204 or NZ_CP016278_1_225541_226953 or NZ_CP016278_1_747398_745956 | -
Imidazole acetaldehyde:NAD+ oxidoreductase | H2O + NAD + Imidazole acetaldehyde <-> 2 H+ + NADH + 4-Imidazoleacetate | cytosol | 1.2.1.3, 1.1.1.70 | NZ_CP016278_1_1146172_1147626 or NZ_CP016278_1_1242320_1243795 or NZ_CP016278_1_2094797_2096215 or NZ_CP016278_1_2209637_2208204 or NZ_CP016278_1_225541_226953 or NZ_CP016278_1_747398_745956 | -
3alpha,7alpha-Dihydroxy-5beta-cholestan-26-al:NAD+ oxidoreductase | H2O + NAD + 3alpha,7alpha-Dihydroxy-5beta-cholestan-26-al <-> 2 H+ + NADH + 3alpha,7alpha-Dihydroxy-5beta-cholestanate | cytosol | 1.2.1.3, 1.1.1.70 | NZ_CP016278_1_1146172_1147626 or NZ_CP016278_1_1242320_1243795 or NZ_CP016278_1_2094797_2096215 or NZ_CP016278_1_2209637_2208204 or NZ_CP016278_1_225541_226953 or NZ_CP016278_1_747398_745956 | -
3,4-Dihydroxymandelaldehyde:NAD+ oxidoreductase | H2O + NAD + 3,4-Dihydroxymandelaldehyde <-> 2 H+ + NADH + Dihydroxymandelic acid | cytosol | 1.2.1.5 | NZ_CP016278_1_1146172_1147626 or NZ_CP016278_1_1242269_1243768 or NZ_CP016278_1_2094797_2096215 or NZ_CP016278_1_2209637_2208204 or NZ_CP016278_1_225541_226953 or NZ_CP016278_1_747386_745956 | -
3-Methoxy-4-hydroxyphenylglycolaldehyde:NAD+ oxidoreductase | H2O + NAD + 3-Methoxy-4-hydroxyphenylglycolaldehyde <-> 2 H+ + NADH + Vanillylmandelic acid | cytosol | 1.2.1.5 | NZ_CP016278_1_1146172_1147626 or NZ_CP016278_1_1242269_1243768 or NZ_CP016278_1_2094797_2096215 or NZ_CP016278_1_2209637_2208204 or NZ_CP016278_1_225541_226953 or NZ_CP016278_1_747386_745956 | -
5-Hydroxyindoleacetaldehyde:NAD+ oxidoreductase | H2O + NAD + 5-Hydroxyindoleacetaldehyde <-> 2 H+ + NADH + 5-Hydroxyindoleacetate | cytosol | 1.2.1.3, 1.1.1.70 | NZ_CP016278_1_1146172_1147626 or NZ_CP016278_1_1242320_1243795 or NZ_CP016278_1_2094797_2096215 or NZ_CP016278_1_2209637_2208204 or NZ_CP016278_1_225541_226953 or NZ_CP016278_1_747398_745956 | -
N4-Acetylaminobutanal:NAD+ oxidoreductase | H2O + NAD + N4-Acetylaminobutanal <-> 2 H+ + NADH + 4-Acetamidobutanoate | cytosol | 1.2.1.3, 1.1.1.70 | NZ_CP016278_1_1146172_1147626 or NZ_CP016278_1_1242320_1243795 or NZ_CP016278_1_2094797_2096215 or NZ_CP016278_1_2209637_2208204 or NZ_CP016278_1_225541_226953 or NZ_CP016278_1_747398_745956 | -
Chloroacetaldehyde:NAD+ oxidoreductase | H2O + NAD + 2-Chloroethanal <-> 2 H+ + NADH + Chloroacetic acid | cytosol | 1.2.1.3, 1.1.1.70 | NZ_CP016278_1_1146172_1147626 or NZ_CP016278_1_1242320_1243795 or NZ_CP016278_1_2094797_2096215 or NZ_CP016278_1_2209637_2208204 or NZ_CP016278_1_225541_226953 or NZ_CP016278_1_747398_745956 | -
Aldehyde:NAD+ oxidoreductase | H2O + NAD + Perillaldehyde <-> 2 H+ + NADH + Perillic acid | cytosol | 1.2.1.3, 1.1.1.70 | NZ_CP016278_1_1146172_1147626 or NZ_CP016278_1_1242320_1243795 or NZ_CP016278_1_2094797_2096215 or NZ_CP016278_1_2209637_2208204 or NZ_CP016278_1_225541_226953 or NZ_CP016278_1_747398_745956 | -
1-octanal dehydrogenase (NAD+) | H2O + NAD + octanal <-> 2 H+ + NADH + octanoate | cytosol | 1.2.1.3, 1.1.1.70 | NZ_CP016278_1_1146172_1147626 or NZ_CP016278_1_1242320_1243795 or NZ_CP016278_1_2094797_2096215 or NZ_CP016278_1_2209637_2208204 or NZ_CP016278_1_225541_226953 or NZ_CP016278_1_747398_745956 | -
fatty aldehyde dehydrogenase | H2O + NAD + 1-Octanal <-> 2 H+ + NADH + octanoate | cytosol | 1.2.1.3, 1.1.1.70 | NZ_CP016278_1_1146172_1147626 or NZ_CP016278_1_1242320_1243795 or NZ_CP016278_1_2094797_2096215 or NZ_CP016278_1_2209637_2208204 or NZ_CP016278_1_225541_226953 or NZ_CP016278_1_747398_745956 | -
3-Butyn-1-al:NAD+ oxidoreductase | H2O + NAD + 3-Butyn-1-al <-> 2 H+ + NADH + 3-Butynoate | cytosol | 1.2.1.3, 1.1.1.70 | NZ_CP016278_1_1146172_1147626 or NZ_CP016278_1_1242320_1243795 or NZ_CP016278_1_2094797_2096215 or NZ_CP016278_1_2209637_2208204 or NZ_CP016278_1_225541_226953 or NZ_CP016278_1_747398_745956 | -

Subsystem: putrescine degradation III